Transport in an organism or community that the file does not name (part 65 of 111)
Subsystem of modelKMX_COL (edkerk/pcSecYeastSpecies), a genome-scale metabolic model of an organism or community that the file does not name. It holds 21465 reactions and 269 genes.
The model file names no subsystems; reactions are grouped by the subsystem or pathway that their identifiers have in BiGG, VMH, KEGG or MetaCyc, so a group may be only a fragment of its pathway.

10959. KLMA_50139_Post_translation_PSTA_sec_BIP_NEFS_complex
   15 ATP [cytoplasm] + 15 H2O [cytoplasm] + KLMA 50139 translocate 3 [cytoplasm] => 15 H+ [cytoplasm] + 15 ADP [cytoplasm] + 15 phosphate [cytoplasm] + KLMA_50139 [endoplasmic reticulum]

10960. KLMA_50139_Survaliancecplx formation of misfoled protein_Yos9p_Hrd1p_Hrd3p (KLMA_50139_ERADL_sec_Sbh1p_Sss1p_Ssh1p_Cdc48p_Ubx2p_Ufd1p_Npl4p_complex)
   8 Ubiquitin for Transfer [cytoplasm] + KLMA_50139_misf_G5 [endoplasmic reticulum] => 8 Ubiquitin [cytoplasm] + KLMA 50139 misf G6 [cytoplasm]

10961. KLMA 50139 mature LDSV Arf1p Sec3p Sec5p Sec6p Sec8p Sec10p Sec15p Exo70p Exo84p Sec4p Chc1p Clc1p (KLMA_50139_LDSV_sec_Arf1p_Sec3p_Sec5p_Sec6p_Sec8p_Sec10p_Sec15p_Exo70p_Exo84p_Sec4p_Chc1p_Clc1p_complex)
   H2O [cytoplasm] + GTP [cytoplasm] + KLMA 50139 mature[Golgi] [Golgi] => H+ [cytoplasm] + phosphate [cytoplasm] + GDP [cytoplasm] + KLMA_50139_folding [cell envelope]

10962. r_1414_9_fwd_complex_formation
   KLMA_50139_folding [cell envelope] => r 1414 9 fwd complex [cytoplasm]

10963. r_1414_9_rvs_complex_formation
   KLMA_50139_folding [cell envelope] => r 1414 9 rvs complex [cytoplasm]

10964. r_1415_21_fwd_complex_formation
   KLMA_50139_folding [cell envelope] => r 1415 21 fwd complex [cytoplasm]

10965. r_1415_21_rvs_complex_formation
   KLMA_50139_folding [cell envelope] => r 1415 21 rvs complex [cytoplasm]

10966. r_1425_23_fwd_complex_formation
   KLMA_50139_folding [cell envelope] => r 1425 23 fwd complex [cytoplasm]

10967. r_1425_23_rvs_complex_formation
   KLMA_50139_folding [cell envelope] => r 1425 23 rvs complex [cytoplasm]

10968. r_1435_21_fwd_complex_formation
   KLMA_50139_folding [cell envelope] => r 1435 21 fwd complex [cytoplasm]

10969. r_1435_21_rvs_complex_formation
   KLMA_50139_folding [cell envelope] => r 1435 21 rvs complex [cytoplasm]

10970. r_1436_21_fwd_complex_formation
   KLMA_50139_folding [cell envelope] => r 1436 21 fwd complex [cytoplasm]

10971. r_1436_21_rvs_complex_formation
   KLMA_50139_folding [cell envelope] => r 1436 21 rvs complex [cytoplasm]

10972. r_1441_21_fwd_complex_formation
   KLMA_50139_folding [cell envelope] => r 1441 21 fwd complex [cytoplasm]

10973. r_1441_21_rvs_complex_formation
   KLMA_50139_folding [cell envelope] => r 1441 21 rvs complex [cytoplasm]

10974. r_1447_10_fwd_complex_formation
   KLMA_50139_folding [cell envelope] => r 1447 10 fwd complex [cytoplasm]

10975. r_1447_10_rvs_complex_formation
   KLMA_50139_folding [cell envelope] => r 1447 10 rvs complex [cytoplasm]

10976. r_1452_25_fwd_complex_formation
   KLMA_50139_folding [cell envelope] => r 1452 25 fwd complex [cytoplasm]

10977. r_1452_25_rvs_complex_formation
   KLMA_50139_folding [cell envelope] => r 1452 25 rvs complex [cytoplasm]

10978. r_1453_23_fwd_complex_formation
   KLMA_50139_folding [cell envelope] => r 1453 23 fwd complex [cytoplasm]

10979. r_1453_23_rvs_complex_formation
   KLMA_50139_folding [cell envelope] => r 1453 23 rvs complex [cytoplasm]

10980. r_1455_21_fwd_complex_formation
   KLMA_50139_folding [cell envelope] => r 1455 21 fwd complex [cytoplasm]

10981. r_1455_21_rvs_complex_formation
   KLMA_50139_folding [cell envelope] => r 1455 21 rvs complex [cytoplasm]

10982. r_1457_19_fwd_complex_formation
   KLMA_50139_folding [cell envelope] => r 1457 19 fwd complex [cytoplasm]

10983. r_1457_19_rvs_complex_formation
   KLMA_50139_folding [cell envelope] => r 1457 19 rvs complex [cytoplasm]

10984. r_1458_24_fwd_complex_formation
   KLMA_50139_folding [cell envelope] => r 1458 24 fwd complex [cytoplasm]

10985. r_1458_24_rvs_complex_formation
   KLMA_50139_folding [cell envelope] => r 1458 24 rvs complex [cytoplasm]

10986. r_1459_24_fwd_complex_formation
   KLMA_50139_folding [cell envelope] => r 1459 24 fwd complex [cytoplasm]

10987. r_1459_24_rvs_complex_formation
   KLMA_50139_folding [cell envelope] => r 1459 24 rvs complex [cytoplasm]

10988. r_1460_29_fwd_complex_formation
   KLMA_50139_folding [cell envelope] => r 1460 29 fwd complex [cytoplasm]

10989. r_1460_29_rvs_complex_formation
   KLMA_50139_folding [cell envelope] => r 1460 29 rvs complex [cytoplasm]

10990. r_1464_30_fwd_complex_formation
   KLMA_50139_folding [cell envelope] => r 1464 30 fwd complex [cytoplasm]

10991. r_1464_30_rvs_complex_formation
   KLMA_50139_folding [cell envelope] => r 1464 30 rvs complex [cytoplasm]

10992. r_1465_23_fwd_complex_formation
   KLMA_50139_folding [cell envelope] => r 1465 23 fwd complex [cytoplasm]

10993. r_1465_23_rvs_complex_formation
   KLMA_50139_folding [cell envelope] => r 1465 23 rvs complex [cytoplasm]

10994. r_1467_22_fwd_complex_formation
   KLMA_50139_folding [cell envelope] => r 1467 22 fwd complex [cytoplasm]

10995. r_1467_22_rvs_complex_formation
   KLMA_50139_folding [cell envelope] => r 1467 22 rvs complex [cytoplasm]

10996. r_1468_23_fwd_complex_formation
   KLMA_50139_folding [cell envelope] => r 1468 23 fwd complex [cytoplasm]

10997. r_1468_23_rvs_complex_formation
   KLMA_50139_folding [cell envelope] => r 1468 23 rvs complex [cytoplasm]

10998. r_1469_23_fwd_complex_formation
   KLMA_50139_folding [cell envelope] => r 1469 23 fwd complex [cytoplasm]

10999. r_1469_23_rvs_complex_formation
   KLMA_50139_folding [cell envelope] => r 1469 23 rvs complex [cytoplasm]

11000. r_1471_24_fwd_complex_formation
   KLMA_50139_folding [cell envelope] => r 1471 24 fwd complex [cytoplasm]

11001. r_1471_24_rvs_complex_formation
   KLMA_50139_folding [cell envelope] => r 1471 24 rvs complex [cytoplasm]

11002. r_1472_24_fwd_complex_formation
   KLMA_50139_folding [cell envelope] => r 1472 24 fwd complex [cytoplasm]

11003. r_1472_24_rvs_complex_formation
   KLMA_50139_folding [cell envelope] => r 1472 24 rvs complex [cytoplasm]

11004. r_1473_24_fwd_complex_formation
   KLMA_50139_folding [cell envelope] => r 1473 24 fwd complex [cytoplasm]

11005. r_1473_24_rvs_complex_formation
   KLMA_50139_folding [cell envelope] => r 1473 24 rvs complex [cytoplasm]

11006. r_1474_24_fwd_complex_formation
   KLMA_50139_folding [cell envelope] => r 1474 24 fwd complex [cytoplasm]

11007. r_1474_24_rvs_complex_formation
   KLMA_50139_folding [cell envelope] => r 1474 24 rvs complex [cytoplasm]

11008. r_1475_23_fwd_complex_formation
   KLMA_50139_folding [cell envelope] => r 1475 23 fwd complex [cytoplasm]

11009. r_1475_23_rvs_complex_formation
   KLMA_50139_folding [cell envelope] => r 1475 23 rvs complex [cytoplasm]

11010. r_1476_2_fwd_complex_formation
   KLMA_50139_folding [cell envelope] => r 1476 2 fwd complex [cytoplasm]

11011. r_1476_2_rvs_complex_formation
   KLMA_50139_folding [cell envelope] => r 1476 2 rvs complex [cytoplasm]

11012. KLMA_50144_Post_translation_PSTA_sec_BIP_NEFS_complex
   6 ATP [cytoplasm] + 6 H2O [cytoplasm] + KLMA 50144 translocate 3 [cytoplasm] => 6 H+ [cytoplasm] + 6 ADP [cytoplasm] + 6 phosphate [cytoplasm] + KLMA_50144 [endoplasmic reticulum]

11013. KLMA_50144_Survaliancecplx formation of misfoled protein_Yos9p_Hrd1p_Hrd3p (KLMA_50144_ERADL_sec_Sbh1p_Sss1p_Ssh1p_Cdc48p_Ubx2p_Ufd1p_Npl4p_complex)
   8 Ubiquitin for Transfer [cytoplasm] + KLMA_50144_misf_G5 [endoplasmic reticulum] => 8 Ubiquitin [cytoplasm] + KLMA 50144 misf G6 [cytoplasm]

11014. KLMA 50144 mature GLER COPI formation Arf1p Gea1p Gea2p Rer1p Erd2p Cop1p Sec26p Sec27p Sec21p Ret2p Sec28p Ret3p (KLMA_50144_GLER_COPI_formation_sec_Arf1p_Gea1p_Gea2p_Rer1p_Erd2p_Cop1p_Sec26p_Sec27p_Sec21p_Ret2p_Sec28p_Ret3p_complex)
   2 H2O [cytoplasm] + 2 GTP [cytoplasm] + KLMA 50144 mature[Golgi] [Golgi] => 2 H+ [cytoplasm] + 2 phosphate [cytoplasm] + 2 GDP [cytoplasm] + KLMA 50144 mature COPI G1 [cytoplasm]

11015. KLMA 50144 mature GLER COPI uncoating and fission Rer1p Ret2p Cop1p Sec27p Sec21p Bet1p (KLMA_50144_GLER_COPI_uncoating_and_fission_sec_Rer1p_Ret2p_Cop1p_Sec27p_Sec21p_Bet1p_complex)
   KLMA 50144 mature COPI G1 [cytoplasm] => KLMA_50144_mature [endoplasmic reticulum]

11016. KLMA_50177 Signal peptidase (KLMA_50177_co_translation_TC_sec_SPC_complex)
   H2O [cytoplasm] + KLMA 50177 translocate 3 [cytoplasm] => KLMA_50177 [endoplasmic reticulum] + KLMA_50177_sp [endoplasmic reticulum]

11017. KLMA_50177_ERNG_NG_OSTC_complex ER N-glycosylation (KLMA_50177_ERNG_NG_sec_OSTC_complex)
   14 Glucose(3)Mannose(9)GlucoseNAc(2)-PP-dolichol [endoplasmic reticulum] + KLMA_50177 [endoplasmic reticulum] => 14 dolichyl phosphate[endoplasmic reticulum] + KLMA_50177_G3M9 [endoplasmic reticulum]

11018. KLMA_50177_export sp to cytosol (KLMA_50177_export_sp_to_c)
   KLMA_50177_sp [endoplasmic reticulum] => KLMA 50177 sp [cytoplasm]

11019. KLMA 50177 M9 ERADM sec Sbh1p Sss1p Ssh1p Cdc48p Ubx2p Ufd1p Npl4p complex (KLMA_50177_ERADM_sec_Sbh1p_Sss1p_Ssh1p_Cdc48p_Ubx2p_Ufd1p_Npl4p_complex)
   8 Ubiquitin for Transfer [cytoplasm] + KLMA_50177_M9_misf_G5 [endoplasmic reticulum] => 8 Ubiquitin [cytoplasm] + KLMA 50177 M9 misf G6 [cytoplasm]

11020. KLMA 50177 M9 ERAD sec Dsk2p Rad23p Png1p Uba1p complex (KLMA_50177_ERAD7A_sec_Dsk2p_Rad23p_Png1p_Uba1p_complex)
   KLMA 50177 M9 misf G6 [cytoplasm] => 28 N-acetyl-alpha-D-glucosamine 1-phosphate [cytoplasm] + 98 D-mannose [endoplasmic reticulum] + KLMA 50177 misfolding [cytoplasm]

11021. KLMA 50177 M8 GNG G4 mature GLER COPI formation Arf1p Gea1p Gea2p Rer1p Erd2p Cop1p Sec26p Sec27p Sec21p Ret2p Sec28p Ret3p (KLMA_50177_GLER_COPI_formation_sec_Arf1p_Gea1p_Gea2p_Rer1p_Erd2p_Cop1p_Sec26p_Sec27p_Sec21p_Ret2p_Sec28p_Ret3p_complex)
   2 H2O [cytoplasm] + 2 GTP [cytoplasm] + KLMA 50177 M8 GNG G4 mature[Golgi] [Golgi] => 2 H+ [cytoplasm] + 2 phosphate [cytoplasm] + 2 GDP [cytoplasm] + KLMA 50177 M8 GNG G4 mature COPI G1 [cytoplasm]

11022. KLMA 50177 M8 GNG G4 mature GLER COPI uncoating and fission Rer1p Ret2p Cop1p Sec27p Sec21p Bet1p (KLMA_50177_GLER_COPI_uncoating_and_fission_sec_Rer1p_Ret2p_Cop1p_Sec27p_Sec21p_Bet1p_complex)
   KLMA 50177 M8 GNG G4 mature COPI G1 [cytoplasm] => KLMA_50177_mature [endoplasmic reticulum]

11023. KLMA_50177_M8_GNG_G4_mature_GLER3_final demand (KLMA_50177_GLER3_Final_demand)
   KLMA_50177_mature [endoplasmic reticulum] => KLMA_50177_folding [endoplasmic reticulum membrane]

11024. r_0377_1_complex_formation
   KLMA_50177_folding [endoplasmic reticulum membrane] => r 0377 1 complex [cytoplasm]

11025. r_0379_1_complex_formation
   KLMA_50177_folding [endoplasmic reticulum membrane] => r 0379 1 complex [cytoplasm]

11026. r_0380_1_complex_formation
   KLMA_50177_folding [endoplasmic reticulum membrane] => r 0380 1 complex [cytoplasm]

11027. r_1200_1_complex_formation
   KLMA_50177_folding [endoplasmic reticulum membrane] => r 1200 1 complex [cytoplasm]

11028. KLMA_50192 Signal peptidase (KLMA_50192_co_translation_TC_sec_SPC_complex)
   H2O [cytoplasm] + KLMA 50192 translocate 3 [cytoplasm] => KLMA_50192 [endoplasmic reticulum] + KLMA_50192_sp [endoplasmic reticulum]

11029. KLMA_50192_export sp to cytosol (KLMA_50192_export_sp_to_c)
   KLMA_50192_sp [endoplasmic reticulum] => KLMA 50192 sp [cytoplasm]

11030. KLMA_50192_Survaliancecplx formation of misfoled protein_Yos9p_Hrd1p_Hrd3p (KLMA_50192_ERADL_sec_Sbh1p_Sss1p_Ssh1p_Cdc48p_Ubx2p_Ufd1p_Npl4p_complex)
   8 Ubiquitin for Transfer [cytoplasm] + KLMA_50192_misf_G5 [endoplasmic reticulum] => 8 Ubiquitin [cytoplasm] + KLMA 50192 misf G6 [cytoplasm]

11031. KLMA 50192 mature LDSV Arf1p Sec3p Sec5p Sec6p Sec8p Sec10p Sec15p Exo70p Exo84p Sec4p Chc1p Clc1p (KLMA_50192_LDSV_sec_Arf1p_Sec3p_Sec5p_Sec6p_Sec8p_Sec10p_Sec15p_Exo70p_Exo84p_Sec4p_Chc1p_Clc1p_complex)
   H2O [cytoplasm] + GTP [cytoplasm] + KLMA 50192 mature[Golgi] [Golgi] => H+ [cytoplasm] + phosphate [cytoplasm] + GDP [cytoplasm] + KLMA_50192_folding [cell envelope]

11032. r_0867_complex_formation
   KLMA_50192_folding [cell envelope] => r 0867 complex [cytoplasm]

11033. KLMA_50195_Post_translation_PSTA_sec_BIP_NEFS_complex
   6 ATP [cytoplasm] + 6 H2O [cytoplasm] + KLMA 50195 translocate 3 [cytoplasm] => 6 H+ [cytoplasm] + 6 ADP [cytoplasm] + 6 phosphate [cytoplasm] + KLMA_50195 [endoplasmic reticulum]

11034. KLMA_50195_Survaliancecplx formation of misfoled protein_Yos9p_Hrd1p_Hrd3p (KLMA_50195_ERADL_sec_Sbh1p_Sss1p_Ssh1p_Cdc48p_Ubx2p_Ufd1p_Npl4p_complex)
   8 Ubiquitin for Transfer [cytoplasm] + KLMA_50195_misf_G5 [endoplasmic reticulum] => 8 Ubiquitin [cytoplasm] + KLMA 50195 misf G6 [cytoplasm]

11035. KLMA 50195 mature LDSV Arf1p Sec3p Sec5p Sec6p Sec8p Sec10p Sec15p Exo70p Exo84p Sec4p Chc1p Clc1p (KLMA_50195_LDSV_sec_Arf1p_Sec3p_Sec5p_Sec6p_Sec8p_Sec10p_Sec15p_Exo70p_Exo84p_Sec4p_Chc1p_Clc1p_complex)
   H2O [cytoplasm] + GTP [cytoplasm] + KLMA 50195 mature[Golgi] [Golgi] => H+ [cytoplasm] + phosphate [cytoplasm] + GDP [cytoplasm] + KLMA_50195_folding [cell envelope]

11036. r_1223_16_complex_formation
   KLMA_50195_folding [cell envelope] => r 1223 16 complex [cytoplasm]

11037. r_1225_16_complex_formation
   KLMA_50195_folding [cell envelope] => r 1225 16 complex [cytoplasm]

11038. r_1227_15_complex_formation
   KLMA_50195_folding [cell envelope] => r 1227 15 complex [cytoplasm]

11039. r_1229_15_complex_formation
   KLMA_50195_folding [cell envelope] => r 1229 15 complex [cytoplasm]

11040. r_1231_15_complex_formation
   KLMA_50195_folding [cell envelope] => r 1231 15 complex [cytoplasm]

11041. r_1280_15_complex_formation
   KLMA_50195_folding [cell envelope] => r 1280 15 complex [cytoplasm]

11042. r_1287_15_complex_formation
   KLMA_50195_folding [cell envelope] => r 1287 15 complex [cytoplasm]

11043. r_1290_15_complex_formation
   KLMA_50195_folding [cell envelope] => r 1290 15 complex [cytoplasm]

11044. r_1300_14_complex_formation
   KLMA_50195_folding [cell envelope] => r 1300 14 complex [cytoplasm]

11045. r_1302_15_complex_formation
   KLMA_50195_folding [cell envelope] => r 1302 15 complex [cytoplasm]

11046. KLMA_50197_Post_translation_PSTA_sec_BIP_NEFS_complex
   47 ATP [cytoplasm] + 47 H2O [cytoplasm] + KLMA 50197 translocate 3 [cytoplasm] => 47 H+ [cytoplasm] + 47 ADP [cytoplasm] + 47 phosphate [cytoplasm] + KLMA_50197 [endoplasmic reticulum]

11047. KLMA_50197_Survaliancecplx formation of misfoled protein_Yos9p_Hrd1p_Hrd3p (KLMA_50197_ERADL_sec_Sbh1p_Sss1p_Ssh1p_Cdc48p_Ubx2p_Ufd1p_Npl4p_complex)
   8 Ubiquitin for Transfer [cytoplasm] + KLMA_50197_misf_G5 [endoplasmic reticulum] => 8 Ubiquitin [cytoplasm] + KLMA 50197 misf G6 [cytoplasm]

11048. KLMA 50197 mature LDSV Arf1p Sec3p Sec5p Sec6p Sec8p Sec10p Sec15p Exo70p Exo84p Sec4p Chc1p Clc1p (KLMA_50197_LDSV_sec_Arf1p_Sec3p_Sec5p_Sec6p_Sec8p_Sec10p_Sec15p_Exo70p_Exo84p_Sec4p_Chc1p_Clc1p_complex)
   H2O [cytoplasm] + GTP [cytoplasm] + KLMA 50197 mature[Golgi] [Golgi] => H+ [cytoplasm] + phosphate [cytoplasm] + GDP [cytoplasm] + KLMA_50197_folding [cell envelope]

11049. r_0112_1_fwd_complex_formation
   KLMA_50197_folding [cell envelope] => r 0112 1 fwd complex [cytoplasm]

11050. r_0112_1_rvs_complex_formation
   KLMA_50197_folding [cell envelope] => r 0112 1 rvs complex [cytoplasm]

11051. Importing KLMA_50231 into m (KLMA_50231_importing_m)
   KLMA 50231 peptide [cytoplasm] => KLMA 50231 peptide [mitochondrion]

11052. export KLMA_50231 subunit from m (KLMA_50231_subunit_export_m)
   KLMA 50231 subunit [mitochondrion] => KLMA 50231 subunit [cytoplasm]

11053. KLMA_50232_Post_translation_PSTA_sec_BIP_NEFS_complex
   15 ATP [cytoplasm] + 15 H2O [cytoplasm] + KLMA 50232 translocate 3 [cytoplasm] => 15 H+ [cytoplasm] + 15 ADP [cytoplasm] + 15 phosphate [cytoplasm] + KLMA_50232 [endoplasmic reticulum]

11054. KLMA_50232_Survaliancecplx formation of misfoled protein_Yos9p_Hrd1p_Hrd3p (KLMA_50232_ERADL_sec_Sbh1p_Sss1p_Ssh1p_Cdc48p_Ubx2p_Ufd1p_Npl4p_complex)
   8 Ubiquitin for Transfer [cytoplasm] + KLMA_50232_misf_G5 [endoplasmic reticulum] => 8 Ubiquitin [cytoplasm] + KLMA 50232 misf G6 [cytoplasm]

11055. KLMA 50232 mature LDSV Arf1p Sec3p Sec5p Sec6p Sec8p Sec10p Sec15p Exo70p Exo84p Sec4p Chc1p Clc1p (KLMA_50232_LDSV_sec_Arf1p_Sec3p_Sec5p_Sec6p_Sec8p_Sec10p_Sec15p_Exo70p_Exo84p_Sec4p_Chc1p_Clc1p_complex)
   H2O [cytoplasm] + GTP [cytoplasm] + KLMA 50232 mature[Golgi] [Golgi] => H+ [cytoplasm] + phosphate [cytoplasm] + GDP [cytoplasm] + KLMA_50232_folding [cell envelope]

11056. r_1318_22_complex_formation
   KLMA_50232_folding [cell envelope] => r 1318 22 complex [cytoplasm]

11057. r_1319_22_fwd_complex_formation
   KLMA_50232_folding [cell envelope] => r 1319 22 fwd complex [cytoplasm]

11058. r_1319_22_rvs_complex_formation
   KLMA_50232_folding [cell envelope] => r 1319 22 rvs complex [cytoplasm]

11059. r_1322_12_complex_formation
   KLMA_50232_folding [cell envelope] => r 1322 12 complex [cytoplasm]

11060. r_1327_22_complex_formation
   KLMA_50232_folding [cell envelope] => r 1327 22 complex [cytoplasm]

11061. r_1330_22_complex_formation
   KLMA_50232_folding [cell envelope] => r 1330 22 complex [cytoplasm]

11062. r_1332_17_complex_formation
   KLMA_50232_folding [cell envelope] => r 1332 17 complex [cytoplasm]

11063. r_1340_13_complex_formation
   KLMA_50232_folding [cell envelope] => r 1340 13 complex [cytoplasm]

11064. r_1342_22_complex_formation
   KLMA_50232_folding [cell envelope] => r 1342 22 complex [cytoplasm]

11065. r_1345_16_complex_formation
   KLMA_50232_folding [cell envelope] => r 1345 16 complex [cytoplasm]

11066. r_1346_6_fwd_complex_formation
   KLMA_50232_folding [cell envelope] => r 1346 6 fwd complex [cytoplasm]

11067. r_1346_6_rvs_complex_formation
   KLMA_50232_folding [cell envelope] => r 1346 6 rvs complex [cytoplasm]

11068. r_1354_23_complex_formation
   KLMA_50232_folding [cell envelope] => r 1354 23 complex [cytoplasm]

11069. r_1356_21_complex_formation
   KLMA_50232_folding [cell envelope] => r 1356 21 complex [cytoplasm]

11070. r_1357_24_complex_formation
   KLMA_50232_folding [cell envelope] => r 1357 24 complex [cytoplasm]

11071. r_1359_12_complex_formation
   KLMA_50232_folding [cell envelope] => r 1359 12 complex [cytoplasm]

11072. r_1361_23_complex_formation
   KLMA_50232_folding [cell envelope] => r 1361 23 complex [cytoplasm]

11073. r_1362_15_complex_formation
   KLMA_50232_folding [cell envelope] => r 1362 15 complex [cytoplasm]

11074. r_1363_24_complex_formation
   KLMA_50232_folding [cell envelope] => r 1363 24 complex [cytoplasm]

11075. r_1364_22_complex_formation
   KLMA_50232_folding [cell envelope] => r 1364 22 complex [cytoplasm]

11076. r_1365_26_complex_formation
   KLMA_50232_folding [cell envelope] => r 1365 26 complex [cytoplasm]

11077. r_1367_24_complex_formation
   KLMA_50232_folding [cell envelope] => r 1367 24 complex [cytoplasm]

11078. r_1368_22_complex_formation
   KLMA_50232_folding [cell envelope] => r 1368 22 complex [cytoplasm]

11079. r_1369_23_complex_formation
   KLMA_50232_folding [cell envelope] => r 1369 23 complex [cytoplasm]

11080. r_1370_13_complex_formation
   KLMA_50232_folding [cell envelope] => r 1370 13 complex [cytoplasm]

11081. r_1371_23_complex_formation
   KLMA_50232_folding [cell envelope] => r 1371 23 complex [cytoplasm]

11082. r_1373_23_complex_formation
   KLMA_50232_folding [cell envelope] => r 1373 23 complex [cytoplasm]

11083. r_1374_22_complex_formation
   KLMA_50232_folding [cell envelope] => r 1374 22 complex [cytoplasm]

11084. r_1375_23_complex_formation
   KLMA_50232_folding [cell envelope] => r 1375 23 complex [cytoplasm]

11085. r_1376_22_complex_formation
   KLMA_50232_folding [cell envelope] => r 1376 22 complex [cytoplasm]

11086. r_1377_24_complex_formation
   KLMA_50232_folding [cell envelope] => r 1377 24 complex [cytoplasm]

11087. r_1378_24_complex_formation
   KLMA_50232_folding [cell envelope] => r 1378 24 complex [cytoplasm]

11088. r_1379_23_complex_formation
   KLMA_50232_folding [cell envelope] => r 1379 23 complex [cytoplasm]

11089. r_1391_complex_formation
   KLMA_50232_folding [cell envelope] => r 1391 complex [cytoplasm]

11090. r_1401_22_complex_formation
   KLMA_50232_folding [cell envelope] => r 1401 22 complex [cytoplasm]

11091. r_1402_22_complex_formation
   KLMA_50232_folding [cell envelope] => r 1402 22 complex [cytoplasm]

11092. r_1403_22_complex_formation
   KLMA_50232_folding [cell envelope] => r 1403 22 complex [cytoplasm]

11093. r_1420_5_fwd_complex_formation
   KLMA_50232_folding [cell envelope] => r 1420 5 fwd complex [cytoplasm]

11094. r_1420_5_rvs_complex_formation
   KLMA_50232_folding [cell envelope] => r 1420 5 rvs complex [cytoplasm]

11095. r_1422_5_fwd_complex_formation
   KLMA_50232_folding [cell envelope] => r 1422 5 fwd complex [cytoplasm]

11096. r_1422_5_rvs_complex_formation
   KLMA_50232_folding [cell envelope] => r 1422 5 rvs complex [cytoplasm]

11097. r_1451_12_fwd_complex_formation
   KLMA_50232_folding [cell envelope] => r 1451 12 fwd complex [cytoplasm]

11098. r_1451_12_rvs_complex_formation
   KLMA_50232_folding [cell envelope] => r 1451 12 rvs complex [cytoplasm]

11099. r_1453_17_fwd_complex_formation
   KLMA_50232_folding [cell envelope] => r 1453 17 fwd complex [cytoplasm]

11100. r_1453_17_rvs_complex_formation
   KLMA_50232_folding [cell envelope] => r 1453 17 rvs complex [cytoplasm]

11101. r_1458_18_fwd_complex_formation
   KLMA_50232_folding [cell envelope] => r 1458 18 fwd complex [cytoplasm]

11102. r_1458_18_rvs_complex_formation
   KLMA_50232_folding [cell envelope] => r 1458 18 rvs complex [cytoplasm]

11103. r_1462_9_fwd_complex_formation
   KLMA_50232_folding [cell envelope] => r 1462 9 fwd complex [cytoplasm]

11104. r_1462_9_rvs_complex_formation
   KLMA_50232_folding [cell envelope] => r 1462 9 rvs complex [cytoplasm]

11105. r_1463_9_fwd_complex_formation
   KLMA_50232_folding [cell envelope] => r 1463 9 fwd complex [cytoplasm]

11106. KLMA_50233_Post_translation_PSTA_sec_BIP_NEFS_complex
   17 ATP [cytoplasm] + 17 H2O [cytoplasm] + KLMA 50233 translocate 3 [cytoplasm] => 17 H+ [cytoplasm] + 17 ADP [cytoplasm] + 17 phosphate [cytoplasm] + KLMA_50233 [endoplasmic reticulum]

11107. KLMA_50233_Survaliancecplx formation of misfoled protein_Yos9p_Hrd1p_Hrd3p (KLMA_50233_ERADL_sec_Sbh1p_Sss1p_Ssh1p_Cdc48p_Ubx2p_Ufd1p_Npl4p_complex)
   8 Ubiquitin for Transfer [cytoplasm] + KLMA_50233_misf_G5 [endoplasmic reticulum] => 8 Ubiquitin [cytoplasm] + KLMA 50233 misf G6 [cytoplasm]

11108. KLMA 50233 mature LDSV Arf1p Sec3p Sec5p Sec6p Sec8p Sec10p Sec15p Exo70p Exo84p Sec4p Chc1p Clc1p (KLMA_50233_LDSV_sec_Arf1p_Sec3p_Sec5p_Sec6p_Sec8p_Sec10p_Sec15p_Exo70p_Exo84p_Sec4p_Chc1p_Clc1p_complex)
   H2O [cytoplasm] + GTP [cytoplasm] + KLMA 50233 mature[Golgi] [Golgi] => H+ [cytoplasm] + phosphate [cytoplasm] + GDP [cytoplasm] + KLMA_50233_folding [cell envelope]

11109. r_1415_15_fwd_complex_formation
   KLMA_50233_folding [cell envelope] => r 1415 15 fwd complex [cytoplasm]

11110. r_1415_15_rvs_complex_formation
   KLMA_50233_folding [cell envelope] => r 1415 15 rvs complex [cytoplasm]

11111. r_1425_17_fwd_complex_formation
   KLMA_50233_folding [cell envelope] => r 1425 17 fwd complex [cytoplasm]

11112. r_1425_17_rvs_complex_formation
   KLMA_50233_folding [cell envelope] => r 1425 17 rvs complex [cytoplasm]

11113. r_1435_15_fwd_complex_formation
   KLMA_50233_folding [cell envelope] => r 1435 15 fwd complex [cytoplasm]

11114. r_1435_15_rvs_complex_formation
   KLMA_50233_folding [cell envelope] => r 1435 15 rvs complex [cytoplasm]

11115. r_1436_15_fwd_complex_formation
   KLMA_50233_folding [cell envelope] => r 1436 15 fwd complex [cytoplasm]

11116. r_1436_15_rvs_complex_formation
   KLMA_50233_folding [cell envelope] => r 1436 15 rvs complex [cytoplasm]

11117. r_1441_15_fwd_complex_formation
   KLMA_50233_folding [cell envelope] => r 1441 15 fwd complex [cytoplasm]

11118. r_1441_15_rvs_complex_formation
   KLMA_50233_folding [cell envelope] => r 1441 15 rvs complex [cytoplasm]

11119. r_1451_11_fwd_complex_formation
   KLMA_50233_folding [cell envelope] => r 1451 11 fwd complex [cytoplasm]

11120. r_1451_11_rvs_complex_formation
   KLMA_50233_folding [cell envelope] => r 1451 11 rvs complex [cytoplasm]

11121. r_1452_19_fwd_complex_formation
   KLMA_50233_folding [cell envelope] => r 1452 19 fwd complex [cytoplasm]

11122. r_1452_19_rvs_complex_formation
   KLMA_50233_folding [cell envelope] => r 1452 19 rvs complex [cytoplasm]

11123. r_1453_16_fwd_complex_formation
   KLMA_50233_folding [cell envelope] => r 1453 16 fwd complex [cytoplasm]

11124. r_1453_16_rvs_complex_formation
   KLMA_50233_folding [cell envelope] => r 1453 16 rvs complex [cytoplasm]

11125. r_1454_6_fwd_complex_formation
   KLMA_50233_folding [cell envelope] => r 1454 6 fwd complex [cytoplasm]

11126. r_1454_6_rvs_complex_formation
   KLMA_50233_folding [cell envelope] => r 1454 6 rvs complex [cytoplasm]

11127. r_1455_15_fwd_complex_formation
   KLMA_50233_folding [cell envelope] => r 1455 15 fwd complex [cytoplasm]

11128. r_1455_15_rvs_complex_formation
   KLMA_50233_folding [cell envelope] => r 1455 15 rvs complex [cytoplasm]

11129. r_1456_6_fwd_complex_formation
   KLMA_50233_folding [cell envelope] => r 1456 6 fwd complex [cytoplasm]

11130. r_1456_6_rvs_complex_formation
   KLMA_50233_folding [cell envelope] => r 1456 6 rvs complex [cytoplasm]

11131. r_1457_14_fwd_complex_formation
   KLMA_50233_folding [cell envelope] => r 1457 14 fwd complex [cytoplasm]

11132. r_1457_14_rvs_complex_formation
   KLMA_50233_folding [cell envelope] => r 1457 14 rvs complex [cytoplasm]

11133. r_1458_17_fwd_complex_formation
   KLMA_50233_folding [cell envelope] => r 1458 17 fwd complex [cytoplasm]

11134. r_1458_17_rvs_complex_formation
   KLMA_50233_folding [cell envelope] => r 1458 17 rvs complex [cytoplasm]

11135. r_1459_18_fwd_complex_formation
   KLMA_50233_folding [cell envelope] => r 1459 18 fwd complex [cytoplasm]

11136. r_1459_18_rvs_complex_formation
   KLMA_50233_folding [cell envelope] => r 1459 18 rvs complex [cytoplasm]

11137. r_1460_22_fwd_complex_formation
   KLMA_50233_folding [cell envelope] => r 1460 22 fwd complex [cytoplasm]

11138. r_1460_22_rvs_complex_formation
   KLMA_50233_folding [cell envelope] => r 1460 22 rvs complex [cytoplasm]

11139. r_1461_3_fwd_complex_formation
   KLMA_50233_folding [cell envelope] => r 1461 3 fwd complex [cytoplasm]

11140. r_1461_3_rvs_complex_formation
   KLMA_50233_folding [cell envelope] => r 1461 3 rvs complex [cytoplasm]

11141. r_1464_22_fwd_complex_formation
   KLMA_50233_folding [cell envelope] => r 1464 22 fwd complex [cytoplasm]

11142. r_1464_22_rvs_complex_formation
   KLMA_50233_folding [cell envelope] => r 1464 22 rvs complex [cytoplasm]

11143. r_1465_16_fwd_complex_formation
   KLMA_50233_folding [cell envelope] => r 1465 16 fwd complex [cytoplasm]

11144. r_1465_16_rvs_complex_formation
   KLMA_50233_folding [cell envelope] => r 1465 16 rvs complex [cytoplasm]

11145. r_1467_16_fwd_complex_formation
   KLMA_50233_folding [cell envelope] => r 1467 16 fwd complex [cytoplasm]

11146. r_1467_16_rvs_complex_formation
   KLMA_50233_folding [cell envelope] => r 1467 16 rvs complex [cytoplasm]

11147. r_1468_16_fwd_complex_formation
   KLMA_50233_folding [cell envelope] => r 1468 16 fwd complex [cytoplasm]

11148. r_1468_16_rvs_complex_formation
   KLMA_50233_folding [cell envelope] => r 1468 16 rvs complex [cytoplasm]

11149. r_1469_16_fwd_complex_formation
   KLMA_50233_folding [cell envelope] => r 1469 16 fwd complex [cytoplasm]

11150. r_1469_16_rvs_complex_formation
   KLMA_50233_folding [cell envelope] => r 1469 16 rvs complex [cytoplasm]

11151. r_1471_18_fwd_complex_formation
   KLMA_50233_folding [cell envelope] => r 1471 18 fwd complex [cytoplasm]

11152. r_1471_18_rvs_complex_formation
   KLMA_50233_folding [cell envelope] => r 1471 18 rvs complex [cytoplasm]

11153. r_1472_18_fwd_complex_formation
   KLMA_50233_folding [cell envelope] => r 1472 18 fwd complex [cytoplasm]

11154. r_1472_18_rvs_complex_formation
   KLMA_50233_folding [cell envelope] => r 1472 18 rvs complex [cytoplasm]

11155. r_1473_17_fwd_complex_formation
   KLMA_50233_folding [cell envelope] => r 1473 17 fwd complex [cytoplasm]

11156. r_1473_17_rvs_complex_formation
   KLMA_50233_folding [cell envelope] => r 1473 17 rvs complex [cytoplasm]

11157. r_1474_17_fwd_complex_formation
   KLMA_50233_folding [cell envelope] => r 1474 17 fwd complex [cytoplasm]

11158. r_1474_17_rvs_complex_formation
   KLMA_50233_folding [cell envelope] => r 1474 17 rvs complex [cytoplasm]

11159. KLMA_50235 Signal peptidase (KLMA_50235_co_translation_TC_sec_SPC_complex)
   H2O [cytoplasm] + KLMA 50235 translocate 3 [cytoplasm] => KLMA_50235 [endoplasmic reticulum] + KLMA_50235_sp [endoplasmic reticulum]

11160. KLMA_50235_ERNG_NG_OSTC_complex ER N-glycosylation (KLMA_50235_ERNG_NG_sec_OSTC_complex)
   4 Glucose(3)Mannose(9)GlucoseNAc(2)-PP-dolichol [endoplasmic reticulum] + KLMA_50235 [endoplasmic reticulum] => 4 dolichyl phosphate[endoplasmic reticulum] + KLMA_50235_G3M9 [endoplasmic reticulum]

11161. KLMA_50235_export sp to cytosol (KLMA_50235_export_sp_to_c)
   KLMA_50235_sp [endoplasmic reticulum] => KLMA 50235 sp [cytoplasm]

11162. KLMA_50235_M9_Survaliancecplx formation of misfoled protein_Yos9p_Hrd1p_Hrd3p (KLMA_50235_ERADL_sec_Sbh1p_Sss1p_Ssh1p_Cdc48p_Ubx2p_Ufd1p_Npl4p_complex)
   8 Ubiquitin for Transfer [cytoplasm] + KLMA_50235_M9_misf_G5 [endoplasmic reticulum] => 8 Ubiquitin [cytoplasm] + KLMA 50235 M9 misf G6 [cytoplasm]

11163. KLMA 50235 M9 ERAD sec Dsk2p Rad23p Png1p Uba1p complex (KLMA_50235_ERAD7A_sec_Dsk2p_Rad23p_Png1p_Uba1p_complex)
   KLMA 50235 M9 misf G6 [cytoplasm] => 8 N-acetyl-alpha-D-glucosamine 1-phosphate [cytoplasm] + 28 D-mannose [endoplasmic reticulum] + KLMA 50235 misfolding [cytoplasm]

11164. KLMA 50235 M8 GNG G4 mature transportFromGolgiToOthercompartment (KLMA_50235_transportFromGolgiToOthercompartment)
   KLMA 50235 M8 GNG G4 mature[Golgi] [Golgi] => KLMA 50235 folding [cytoplasm]

11165. KLMA_50250 Signal peptidase (KLMA_50250_co_translation_TC_sec_SPC_complex)
   H2O [cytoplasm] + KLMA 50250 translocate 3 [cytoplasm] => KLMA_50250 [endoplasmic reticulum] + KLMA_50250_sp [endoplasmic reticulum]

11166. KLMA_50250_OG_EROG_Pmt2p_Pmt5p_Pmt1p_Pmt6p_Pmt4p_Pmt3p_complex ER O-glycosylation (KLMA_50250_OG_EROG_sec_Pmt2p_Pmt5p_Pmt1p_Pmt6p_Pmt4p_Pmt3p_complex)
   dolichyl D-mannosyl phosphate [endoplasmic reticulum] + KLMA_50250 [endoplasmic reticulum] => dolichyl phosphate[endoplasmic reticulum] + KLMA_50250_OG_M1 [endoplasmic reticulum]

11167. KLMA_50250_OG_M1_ERNG_NG_OSTC_complex ER N-glycosylation (KLMA_50250_ERNG_NG_sec_OSTC_complex)
   6 Glucose(3)Mannose(9)GlucoseNAc(2)-PP-dolichol [endoplasmic reticulum] + KLMA_50250_OG_M1 [endoplasmic reticulum] => 6 dolichyl phosphate[endoplasmic reticulum] + KLMA_50250_OG_M1_G3M9 [endoplasmic reticulum]

11168. KLMA_50250_export sp to cytosol (KLMA_50250_export_sp_to_c)
   KLMA_50250_sp [endoplasmic reticulum] => KLMA 50250 sp [cytoplasm]

11169. KLMA 50250 OG M1 M9 ERADM sec Sbh1p Sss1p Ssh1p Cdc48p Ubx2p Ufd1p Npl4p complex (KLMA_50250_ERADM_sec_Sbh1p_Sss1p_Ssh1p_Cdc48p_Ubx2p_Ufd1p_Npl4p_complex)
   8 Ubiquitin for Transfer [cytoplasm] + KLMA_50250_OG_M1_M9_misf_G5 [endoplasmic reticulum] => 8 Ubiquitin [cytoplasm] + KLMA 50250 OG M1 M9 misf G6 [cytoplasm]

11170. KLMA 50250 OG M1 M9 ERAD sec Dsk2p Rad23p Png1p Uba1p complex (KLMA_50250_ERAD7A_sec_Dsk2p_Rad23p_Png1p_Uba1p_complex)
   KLMA 50250 OG M1 M9 misf G6 [cytoplasm] => 12 N-acetyl-alpha-D-glucosamine 1-phosphate [cytoplasm] + 43 D-mannose [endoplasmic reticulum] + KLMA 50250 misfolding [cytoplasm]

11171. KLMA 50250 OG M1 M8 GNG G4 GOG G2 mature GLER COPI formation Arf1p Gea1p Gea2p Rer1p Erd2p Cop1p Sec26p Sec27p Sec21p Ret2p Sec28p Ret3p (KLMA_50250_GLER_COPI_formation_sec_Arf1p_Gea1p_Gea2p_Rer1p_Erd2p_Cop1p_Sec26p_Sec27p_Sec21p_Ret2p_Sec28p_Ret3p_complex)
   2 H2O [cytoplasm] + 2 GTP [cytoplasm] + KLMA 50250 OG M1 M8 GNG G4 GOG G2 mature[Golgi] [Golgi] => 2 H+ [cytoplasm] + 2 phosphate [cytoplasm] + 2 GDP [cytoplasm] + KLMA 50250 OG M1 M8 GNG G4 GOG G2 mature COPI G1 [cytoplasm]

11172. KLMA 50250 OG M1 M8 GNG G4 GOG G2 mature GLER COPI uncoating and fission Rer1p Ret2p Cop1p Sec27p Sec21p Bet1p (KLMA_50250_GLER_COPI_uncoating_and_fission_sec_Rer1p_Ret2p_Cop1p_Sec27p_Sec21p_Bet1p_complex)
   KLMA 50250 OG M1 M8 GNG G4 GOG G2 mature COPI G1 [cytoplasm] => KLMA_50250_mature [endoplasmic reticulum]

11173. KLMA_50250_OG_M1_M8_GNG_G4_GOG_G2_mature_GLER3_final demand (KLMA_50250_GLER3_Final_demand)
   KLMA_50250_mature [endoplasmic reticulum] => KLMA_50250_folding [endoplasmic reticulum membrane]

11174. r_0919_complex_formation
   KLMA_50250_folding [endoplasmic reticulum membrane] => r 0919 complex [cytoplasm]

11175. r_0920_complex_formation
   KLMA_50250_folding [endoplasmic reticulum membrane] => r 0920 complex [cytoplasm]

11176. sec_Cwh43p_Gpi7p_Mcd4p_complex_formation
   KLMA_50250_folding [endoplasmic reticulum membrane] + KLMA_10548_folding [cell envelope] => sec_Cwh43p_Gpi7p_Mcd4p_complex [endoplasmic reticulum membrane]

11177. Importing KLMA_50260 into m (KLMA_50260_importing_m)
   KLMA 50260 peptide [cytoplasm] => KLMA 50260 peptide [mitochondrion]

11178. export KLMA_50260 subunit from m (KLMA_50260_subunit_export_m)
   KLMA 50260 subunit [mitochondrion] => KLMA 50260 subunit [cytoplasm]

11179. KLMA_50267 Signal peptidase (KLMA_50267_co_translation_TC_sec_SPC_complex)
   H2O [cytoplasm] + KLMA 50267 translocate 3 [cytoplasm] => KLMA_50267 [endoplasmic reticulum] + KLMA_50267_sp [endoplasmic reticulum]

11180. KLMA_50267_ERNG_NG_OSTC_complex ER N-glycosylation (KLMA_50267_ERNG_NG_sec_OSTC_complex)
   Glucose(3)Mannose(9)GlucoseNAc(2)-PP-dolichol [endoplasmic reticulum] + KLMA_50267 [endoplasmic reticulum] => dolichyl phosphate[endoplasmic reticulum] + KLMA_50267_G3M9 [endoplasmic reticulum]

11181. KLMA_50267_export sp to cytosol (KLMA_50267_export_sp_to_c)
   KLMA_50267_sp [endoplasmic reticulum] => KLMA 50267 sp [cytoplasm]

11182. KLMA_50267_M9_Survaliancecplx formation of misfoled protein_Yos9p_Hrd1p_Hrd3p (KLMA_50267_ERADL_sec_Sbh1p_Sss1p_Ssh1p_Cdc48p_Ubx2p_Ufd1p_Npl4p_complex)
   8 Ubiquitin for Transfer [cytoplasm] + KLMA_50267_M9_misf_G5 [endoplasmic reticulum] => 8 Ubiquitin [cytoplasm] + KLMA 50267 M9 misf G6 [cytoplasm]

11183. KLMA 50267 M9 ERAD sec Dsk2p Rad23p Png1p Uba1p complex (KLMA_50267_ERAD7A_sec_Dsk2p_Rad23p_Png1p_Uba1p_complex)
   KLMA 50267 M9 misf G6 [cytoplasm] => 2 N-acetyl-alpha-D-glucosamine 1-phosphate [cytoplasm] + 7 D-mannose [endoplasmic reticulum] + KLMA 50267 misfolding [cytoplasm]

11184. KLMA 50267 M8 GNG G4 mature LDSV Arf1p Sec3p Sec5p Sec6p Sec8p Sec10p Sec15p Exo70p Exo84p Sec4p Chc1p Clc1p (KLMA_50267_LDSV_sec_Arf1p_Sec3p_Sec5p_Sec6p_Sec8p_Sec10p_Sec15p_Exo70p_Exo84p_Sec4p_Chc1p_Clc1p_complex)
   H2O [cytoplasm] + GTP [cytoplasm] + KLMA 50267 M8 GNG G4 mature[Golgi] [Golgi] => H+ [cytoplasm] + phosphate [cytoplasm] + GDP [cytoplasm] + KLMA_50267_folding [cell envelope]

11185. r_1503_1_fwd_complex_formation
   KLMA_50267_folding [cell envelope] => r 1503 1 fwd complex [cytoplasm]

11186. r_1503_1_rvs_complex_formation
   KLMA_50267_folding [cell envelope] => r 1503 1 rvs complex [cytoplasm]

11187. KLMA_50271_Post_translation_PSTA_sec_BIP_NEFS_complex
   9 ATP [cytoplasm] + 9 H2O [cytoplasm] + KLMA 50271 translocate 3 [cytoplasm] => 9 H+ [cytoplasm] + 9 ADP [cytoplasm] + 9 phosphate [cytoplasm] + KLMA_50271 [endoplasmic reticulum]

11188. KLMA_50271_Survaliancecplx formation of misfoled protein_Yos9p_Hrd1p_Hrd3p (KLMA_50271_ERADL_sec_Sbh1p_Sss1p_Ssh1p_Cdc48p_Ubx2p_Ufd1p_Npl4p_complex)
   8 Ubiquitin for Transfer [cytoplasm] + KLMA_50271_misf_G5 [endoplasmic reticulum] => 8 Ubiquitin [cytoplasm] + KLMA 50271 misf G6 [cytoplasm]

11189. KLMA 50271 mature LDSV Arf1p Sec3p Sec5p Sec6p Sec8p Sec10p Sec15p Exo70p Exo84p Sec4p Chc1p Clc1p (KLMA_50271_LDSV_sec_Arf1p_Sec3p_Sec5p_Sec6p_Sec8p_Sec10p_Sec15p_Exo70p_Exo84p_Sec4p_Chc1p_Clc1p_complex)
   H2O [cytoplasm] + GTP [cytoplasm] + KLMA 50271 mature[Golgi] [Golgi] => H+ [cytoplasm] + phosphate [cytoplasm] + GDP [cytoplasm] + KLMA_50271_folding [cell envelope]

11190. r_0424_3_complex_formation
   KLMA_50271_folding [cell envelope] => r 0424 3 complex [cytoplasm]

11191. Importing KLMA_50274 into m (KLMA_50274_importing_m)
   KLMA 50274 peptide [cytoplasm] => KLMA 50274 peptide [mitochondrion]

11192. export KLMA_50274 subunit from m (KLMA_50274_subunit_export_m)
   KLMA 50274 subunit [mitochondrion] => KLMA 50274 subunit [cytoplasm]

11193. KLMA_50278_Post_translation_PSTA_sec_BIP_NEFS_complex
   15 ATP [cytoplasm] + 15 H2O [cytoplasm] + KLMA 50278 translocate 3 [cytoplasm] => 15 H+ [cytoplasm] + 15 ADP [cytoplasm] + 15 phosphate [cytoplasm] + KLMA_50278 [endoplasmic reticulum]

11194. KLMA_50278_Survaliancecplx formation of misfoled protein_Yos9p_Hrd1p_Hrd3p (KLMA_50278_ERADL_sec_Sbh1p_Sss1p_Ssh1p_Cdc48p_Ubx2p_Ufd1p_Npl4p_complex)
   8 Ubiquitin for Transfer [cytoplasm] + KLMA_50278_misf_G5 [endoplasmic reticulum] => 8 Ubiquitin [cytoplasm] + KLMA 50278 misf G6 [cytoplasm]

11195. KLMA 50278 mature LDSV Arf1p Sec3p Sec5p Sec6p Sec8p Sec10p Sec15p Exo70p Exo84p Sec4p Chc1p Clc1p (KLMA_50278_LDSV_sec_Arf1p_Sec3p_Sec5p_Sec6p_Sec8p_Sec10p_Sec15p_Exo70p_Exo84p_Sec4p_Chc1p_Clc1p_complex)
   H2O [cytoplasm] + GTP [cytoplasm] + KLMA 50278 mature[Golgi] [Golgi] => H+ [cytoplasm] + phosphate [cytoplasm] + GDP [cytoplasm] + KLMA_50278_folding [cell envelope]

11196. r_1310_11_fwd_complex_formation
   KLMA_50278_folding [cell envelope] => r 1310 11 fwd complex [cytoplasm]

11197. r_1310_11_rvs_complex_formation
   KLMA_50278_folding [cell envelope] => r 1310 11 rvs complex [cytoplasm]

11198. r_1325_complex_formation
   KLMA_50278_folding [cell envelope] => r 1325 complex [cytoplasm]

11199. r_1360_11_fwd_complex_formation
   KLMA_50278_folding [cell envelope] => r 1360 11 fwd complex [cytoplasm]

11200. r_1360_11_rvs_complex_formation
   KLMA_50278_folding [cell envelope] => r 1360 11 rvs complex [cytoplasm]

11201. KLMA_50284 Signal peptidase (KLMA_50284_co_translation_TC_sec_SPC_complex)
   H2O [cytoplasm] + KLMA 50284 translocate 3 [cytoplasm] => KLMA_50284 [endoplasmic reticulum] + KLMA_50284_sp [endoplasmic reticulum]